One subsystem of SRR9206137.asm1 (Gibbons-Lab/2021_microbiome_course_data), a genome-scale metabolic model of an organism or community that the file does not name: 8 reactions and 10 genes.
The model file names no subsystems; reactions are grouped by the subsystem or pathway that their identifiers have in BiGG, VMH, KEGG or MetaCyc, so a group may be only a fragment of its pathway.

1. 2 Methylprop 2 enoyl CoA  2 Methylbut 2 enoyl CoA, EC 4.2.1.17
   Trans-2-Methylbut-2-enoyl-CoA + H2O → (S)-3-Hydroxy-2-methylbutyryl-CoA  (cytosol)
   Genes: k141_10_80
   Rhea 31119, 31120; KEGG R04204; MetaNetX MNXR97894

2. 3 hydroxyacyl CoA dehydrogenase  2 Methylacetoacetyl CoA, EC 1.1.1.178, 1.1.1.35
   (S)-3-Hydroxy-2-methylbutyryl-CoA + NAD+ ⇌ 2-Methyl-3-acetoacetyl-CoA + H+ + NADH  (cytosol)
   Genes: k141_91_80
   Rhea 13281, 13282; KEGG R04203; MetaNetX MNXR100550

3. 2-Methylacetyl-CoA thiolase, EC 2.3.1.16, 2.3.1.9
   2-Methyl-3-acetoacetyl-CoA + CoA → Acetyl-CoA + Propanoyl-CoA  (cytosol)
   Rhea 30719, 30720; KEGG R00927; MetaNetX MNXR95195

4. Methylcrotonoyl-CoA carboxylase, EC 6.4.1.4
   3-Methylbut-2-enoyl-CoA + ATP + Bicarbonate → 3-Methylglutaconyl-CoA + ADP + H+ + Phosphate  (cytosol)
   Genes: (k141_26_128 and k141_87_17) or (k141_65_101 and k141_87_17)
   KEGG R04138; MetaNetX MNXR101411

5. Methylglutaconyl-CoA hydratase, EC 4.2.1.18
   3-Methylglutaconyl-CoA + H2O ⇌ Hydroxymethylglutaryl CoA  (cytosol)
   MetaNetX MNXR101513

6. 2-oxoisovalerate dehydrogenase (acylating; 4-methyl-2-oxopentaoate), EC 1.2.1.25
   4-Methyl-2-oxopentanoate + CoA + NAD+ ⇌ CO2 + Isovaleryl-CoA + NADH  (cytosol)
   Genes: (k141_47_75 and k141_73_27) or (k141_50_5 and k141_73_27) or (k141_73_27 and k141_73_28) or (k141_23_27 and k141_73_27 and k141_73_28) or (k141_47_75 and k141_73_27 and k141_73_28)
   Rhea 25177, 25178; KEGG R01651; MetaNetX MNXR102172

7. 2-oxoisovalerate dehydrogenase (acylating; 3-methyl-2-oxobutanoate), EC 1.2.1.25
   3-Methyl-2-oxobutanoate + CoA + NAD+ → CO2 + Isobutyryl-CoA + NADH  (cytosol)
   Genes: (k141_47_75 and k141_73_27) or (k141_50_5 and k141_73_27) or (k141_73_27 and k141_73_28) or (k141_23_27 and k141_73_27 and k141_73_28) or (k141_47_75 and k141_73_27 and k141_73_28)
   Rhea 13997, 13998; KEGG R01210; MetaNetX MNXR102173

8. 2-oxoisovalerate dehydrogenase (acylating; 3-methyl-2-oxopentanoate), EC 1.2.1.25
   (S)-3-Methyl-2-oxopentanoate + CoA + NAD+ → 2-Methylbutanoyl-CoA + CO2 + NADH  (cytosol)
   Genes: (k141_47_75 and k141_73_27) or (k141_50_5 and k141_73_27) or (k141_73_27 and k141_73_28) or (k141_23_27 and k141_73_27 and k141_73_28) or (k141_47_75 and k141_73_27 and k141_73_28)
   Rhea 30907, 30908; MetaNetX MNXR102174

Genes: k141_10_80, k141_91_80, k141_26_128, k141_87_17, k141_65_101, k141_47_75, k141_73_27, k141_50_5, k141_73_28, k141_23_27

Subsystem: Valine, leucine and isoleucine degradation